One subsystem of Path2Models BMID000000141628, a genome-scale metabolic model of Corynebacterium diphtheriae (strain HC01): 14 reactions and 13 genes.
The model assigns no subsystems; reactions are grouped by the KEGG pathway of their KEGG reaction, so a group may be only a fragment of its pathway. Arrows are two-way because the pipeline did not curate directions.

1. L-Phenylalanine:2-oxoglutarate aminotransferase, EC 2.6.1.1, 2.6.1.24, 2.6.1.42, 2.6.1.5, 2.6.1.57, 2.6.1.58, 2.6.1.60, 2.6.1.7, 2.6.1.9
   2-oxoglutarate + L-phenylalanine ⇌ keto-phenylpyruvate + L-glutamate  (intracellular)
   Genes: CDHC01_0178 or CDHC01_1503 or CDHC01_1617 or MetaCyc_GHQ6_224_MONOMER or MetaCyc_GHQ6_1899_MONOMER
   KEGG R00694

2. L-phenylalanine:NAD+ oxidoreductase (deaminating), EC 1.4.1.20, 1.4.1.9
   H2O + NAD(+) + L-phenylalanine ⇌ H(+) + NADH(2-) + NH4(+) + keto-phenylpyruvate  (intracellular)
   Genes: CDHC01_0178 or CDHC01_1503 or CDHC01_1617
   KEGG R00688

3. (S)-3-hydroxyacyl-CoA:NAD+ oxidoreductase, EC 1.1.1.157, 1.1.1.35
   H(+) + NADH(2-) + 3-oxoadipyl-CoA(5-) ⇌ 3-hydroxyadipyl-CoA + NAD(+)  (intracellular)
   KEGG R06941

4. (3S)-3-hydroxyacyl-CoA hydro-lyase, EC 4.2.1.17
   H2O + 2,3-didehydroadipoyl-CoA ⇌ 3-hydroxyadipyl-CoA  (intracellular)
   Genes: CDHC01_0716
   KEGG R06942

5. acetaldehyde:NAD+ oxidoreductase (CoA-acetylating), EC 1.2.1.10
   H(+) + NADH(2-) + acetyl-CoA(4-) ⇌ CoA + acetaldehyde + NAD(+)  (intracellular)
   Genes: MetaCyc_GHQ6_2064_MONOMER or MetaCyc_GHQ6_2278_MONOMER
   KEGG R00228

6. Phenylethylalcohol:NAD+ oxidoreductase, EC 1.1.1.1, 1.1.1.90
   H(+) + NADH(2-) + phenylacetaldehyde ⇌ 2-phenylethanol + NAD(+)  (intracellular)
   Genes: MetaCyc_GHQ6_2063_MONOMER
   KEGG R02611

7. L-Phenylalanine:oxygen oxidoreductase (deaminating), EC 1.4.3.2
   H2O + dioxygen + L-phenylalanine ⇌ NH4(+) + keto-phenylpyruvate + hydrogen peroxide  (intracellular)
   Genes: CDHC01_0178 or CDHC01_1503 or CDHC01_1617
   KEGG R00689

8. L-phenylalanine:pyruvate aminotransferase, EC 2.6.1.58
   pyruvate + L-phenylalanine ⇌ keto-phenylpyruvate + L-alanine zwitterion  (intracellular)
   Genes: CDHC01_0178 or CDHC01_1503 or CDHC01_1617
   KEGG R00692

9. N-Benzoylglycine amidohydrolase, EC 3.5.1.32
   benzoate + glycine ⇌ N-benzoylglycine + H2O  (intracellular)
   Genes: CDHC01_1488
   KEGG R01424

10. 2-oxepin-2(3H)-ylideneacetyl-CoA hydrolyase, EC 3.7.1.16
   H2O + oxepin-CoA ⇌ 3-oxo-5,6-dehydrosuberyl-CoA semialdehyde  (intracellular)
   Genes: MetaCyc_GHQ6_2149_MONOMER
   KEGG R09836

11. 3-oxo-5,6-dehydrosuberyl-CoA semialdehyde:NADP+ oxidoreductase, EC 1.17.1.7
   H2O + 3-oxo-5,6-dehydrosuberyl-CoA semialdehyde + NADP(+) ⇌ 2 H(+) + 3-oxo-5,6-dehydrosuberyl-CoA + NADPH  (intracellular)
   Genes: MetaCyc_GHQ6_2149_MONOMER
   KEGG R09820

12. 2-(1,2-epoxy-1,2-dihydrophenyl)acetyl-CoA isomerase, EC 5.3.3.18
   oxepin-CoA ⇌ 2-(1,2-epoxy-1,2-dihydrophenyl)acetyl-CoA  (intracellular)
   Genes: MetaCyc_GHQ6_738_MONOMER
   KEGG R09837

13. phenylacetyl-CoA:oxygen oxidoreductase (1,2-epoxidizing), EC 1.14.13.149
   H2O + 2-(1,2-epoxy-1,2-dihydrophenyl)acetyl-CoA + NADP(+) ⇌ H(+) + dioxygen + phenylacetyl-CoA(4-) + NADPH  (intracellular)
   Genes: MetaCyc_GHQ6_659_MONOMER
   KEGG R09838

14. Phenylacetate:CoA ligase, EC 6.2.1.-, 6.2.1.30
   diphosphate(3-) + AMP + phenylacetyl-CoA(4-) ⇌ CoA + ATP + phenylacetate  (intracellular)
   KEGG R02539

Subsystem: Phenylalanine metabolism